One subsystem of modelPP_Inulinase (edkerk/pcSecYeastSpecies), a genome-scale metabolic model of Komagataella phaffii GS115: 6212 reactions and 186 genes (part 2 of 29).
The model file names no subsystems; reactions are grouped by the subsystem or pathway that their identifiers have in BiGG, VMH, KEGG or MetaCyc, so a group may be only a fragment of its pathway.

249. fatty acid peroxisomal transport via ABC system
   H2O [cytoplasm] + ATP [cytoplasm] + Tetradecanoyl-CoA [cytoplasm] -> H+ [cytoplasm] + Phosphate [cytoplasm] + ADP [cytoplasm] + Tetradecanoyl-CoA [peroxisome]
   Genes: PAS_chr2-2_0272

250. fatty acyl-CoA peroxisomal transport via ABC system
   H2O [cytoplasm] + ATP [cytoplasm] + Palmitoyl-CoA [cytoplasm] -> H+ [cytoplasm] + Phosphate [cytoplasm] + ADP [cytoplasm] + Palmitoyl-CoA [peroxisome]
   Genes: PAS_chr3_0822

251. fatty acyl-CoA peroxisomal transport via ABC system
   H2O [cytoplasm] + ATP [cytoplasm] + Palmitoyl-CoA [cytoplasm] -> H+ [cytoplasm] + Phosphate [cytoplasm] + ADP [cytoplasm] + Palmitoyl-CoA [peroxisome]
   Genes: PAS_chr2-2_0272

252. fatty acyl-CoA transport via ABC system
   H2O [cytoplasm] + ATP [cytoplasm] + Stearoyl-CoA [cytoplasm] -> H+ [cytoplasm] + Phosphate [cytoplasm] + ADP [cytoplasm] + Stearoyl-CoA [peroxisome]
   Genes: PAS_chr3_0822

253. fatty acyl-CoA transport via ABC system
   H2O [cytoplasm] + ATP [cytoplasm] + Stearoyl-CoA [cytoplasm] -> H+ [cytoplasm] + Phosphate [cytoplasm] + ADP [cytoplasm] + Stearoyl-CoA [peroxisome]
   Genes: PAS_chr2-2_0272

254. fatty acyl-CoA peroxisomal transport via ABC system
   H2O [cytoplasm] + ATP [cytoplasm] + Octadecenoyl-CoA [cytoplasm] -> H+ [cytoplasm] + Phosphate [cytoplasm] + ADP [cytoplasm] + Octadecenoyl-CoA [peroxisome]
   Genes: PAS_chr3_0822

255. fatty acyl-CoA peroxisomal transport via ABC system
   H2O [cytoplasm] + ATP [cytoplasm] + Octadecenoyl-CoA [cytoplasm] -> H+ [cytoplasm] + Phosphate [cytoplasm] + ADP [cytoplasm] + Octadecenoyl-CoA [peroxisome]
   Genes: PAS_chr2-2_0272

256. FAD/FMN antiport
   FAD [cytoplasm] + FMN [mitochondrion] -> FMN [cytoplasm] + FAD [mitochondrion]
   Genes: PAS_chr3_0429

257. iron (II) transport
   Fe2+ [extracellular] -> Fe2+ [cytoplasm]
   Genes: PAS_chr4_0008

258. Fe2 transport into mitochondria via diffusion
   Fe2+ [cytoplasm] <-> Fe2+ [mitochondrion]

259. iron (II) transport
   Fe2+ [extracellular] -> Fe2+ [cytoplasm]
   Genes: PAS_chr2-2_0009

260. H2O transport via diffusion
   H2O [extracellular] -> H2O [cytoplasm]
   Genes: PAS_chr3_0763

261. H2O transport via diffusion
   H2O [cytoplasm] -> H2O [extracellular]
   Genes: PAS_chr3_0763

262. ammonia reversible transport
   Ammonium [extracellular] -> Ammonium [cytoplasm]
   Genes: PAS_chr1-4_0394

263. ammonia reversible transport
   Ammonium [cytoplasm] -> Ammonium [extracellular]
   Genes: PAS_chr1-4_0394

264. ammonia reversible transport
   Ammonium [extracellular] -> Ammonium [cytoplasm]
   Genes: PAS_chr2-2_0391

265. ammonia reversible transport
   Ammonium [cytoplasm] -> Ammonium [extracellular]
   Genes: PAS_chr2-2_0391

266. oxaloacetate transport, mitochondrial
   H+ [cytoplasm] + Oxaloacetate [cytoplasm] -> H+ [mitochondrion] + Oxaloacetate [mitochondrion]
   Genes: PAS_chr1-1_0081

267. ornithine mitochondrial transport via proton antiport
   H+ [cytoplasm] + Ornithine [mitochondrion] -> H+ [mitochondrion] + Ornithine [cytoplasm]
   Genes: PAS_chr2-1_0530

268. orntithine reversible transport in via proton symport
   H+ [cytoplasm] + Ornithine [cytoplasm] -> H+ [extracellular] + Ornithine [extracellular]
   Genes: PAS_chr1-1_0030

269. orntithine reversible transport in via proton symport
   H+ [extracellular] + Ornithine [extracellular] -> H+ [cytoplasm] + Ornithine [cytoplasm]
   Genes: PAS_chr1-1_0030

270. orntithine reversible transport in via proton symport
   H+ [cytoplasm] + Ornithine [cytoplasm] -> H+ [extracellular] + Ornithine [extracellular]
   Genes: PAS_chr1-4_0601

271. orntithine reversible transport in via proton symport
   H+ [extracellular] + Ornithine [extracellular] -> H+ [cytoplasm] + Ornithine [cytoplasm]
   Genes: PAS_chr1-4_0601

272. ornithine mitochondrial transport via proton antiport
   H+ [cytoplasm] + Ornithine [mitochondrion] -> H+ [mitochondrion] + Ornithine [cytoplasm]
   Genes: PAS_chr3_0100

273. phosphate reversible transport via symport
   Phosphate [extracellular] + H+ [extracellular] -> H+ [cytoplasm] + Phosphate [cytoplasm]
   Genes: PAS_chr3_0495

274. phosphate reversible transport via symport
   H+ [cytoplasm] + Phosphate [cytoplasm] -> Phosphate [extracellular] + H+ [extracellular]
   Genes: PAS_chr3_0495

275. phosphate reversible transport via symport
   Phosphate [extracellular] + H+ [extracellular] -> H+ [cytoplasm] + Phosphate [cytoplasm]
   Genes: PAS_chr4_0337

276. phosphate reversible transport via symport
   H+ [cytoplasm] + Phosphate [cytoplasm] -> Phosphate [extracellular] + H+ [extracellular]
   Genes: PAS_chr4_0337

277. phosphate reversible transport via symport
   Phosphate [extracellular] + H+ [extracellular] -> H+ [cytoplasm] + Phosphate [cytoplasm]
   Genes: PAS_chr2-1_0235

278. phosphate reversible transport via symport
   H+ [cytoplasm] + Phosphate [cytoplasm] -> Phosphate [extracellular] + H+ [extracellular]
   Genes: PAS_chr2-1_0235

279. sulfate irreversible uniport
   Sulfate [extracellular] -> Sulfate [cytoplasm]
   Genes: PAS_chr1-1_0266

280. sulfate irreversible uniport
   Sulfate [extracellular] -> Sulfate [cytoplasm]
   Genes: PAS_chr3_0489

281. GTP/GDP translocase, mitochondrial (electroneutral)
   H+ [cytoplasm] + GTP [cytoplasm] + GDP [mitochondrion] -> H+ [mitochondrion] + GDP [cytoplasm] + GTP [mitochondrion]
   Genes: PAS_chr3_0255

282. Alanine transport from mitochondia to cytoplasm
   L-Alanine [mitochondrion] -> L-Alanine [cytoplasm]
   Genes: PAS_chr3_0434

283. L-alanine reversible transport via proton symport
   H+ [cytoplasm] + L-Alanine [cytoplasm] -> H+ [extracellular] + L-Alanine [extracellular]
   Genes: PAS_chr4_0287

284. L-alanine reversible transport via proton symport
   H+ [extracellular] + L-Alanine [extracellular] -> H+ [cytoplasm] + L-Alanine [cytoplasm]
   Genes: PAS_chr4_0287

285. L-alanine reversible transport via proton symport
   H+ [cytoplasm] + L-Alanine [cytoplasm] -> H+ [extracellular] + L-Alanine [extracellular]
   Genes: PAS_chr1-4_0479

286. L-alanine reversible transport via proton symport
   H+ [extracellular] + L-Alanine [extracellular] -> H+ [cytoplasm] + L-Alanine [cytoplasm]
   Genes: PAS_chr1-4_0479

287. L-alanine reversible transport via proton symport
   H+ [cytoplasm] + L-Alanine [cytoplasm] -> H+ [extracellular] + L-Alanine [extracellular]
   Genes: PAS_chr2-1_0129

288. L-alanine reversible transport via proton symport
   H+ [extracellular] + L-Alanine [extracellular] -> H+ [cytoplasm] + L-Alanine [cytoplasm]
   Genes: PAS_chr2-1_0129

289. L-alanine reversible transport via proton symport
   H+ [cytoplasm] + L-Alanine [cytoplasm] -> H+ [extracellular] + L-Alanine [extracellular]
   Genes: PAS_chr1-1_0030

290. L-alanine reversible transport via proton symport
   H+ [extracellular] + L-Alanine [extracellular] -> H+ [cytoplasm] + L-Alanine [cytoplasm]
   Genes: PAS_chr1-1_0030

291. L-alanine reversible transport via proton symport
   H+ [cytoplasm] + L-Alanine [cytoplasm] -> H+ [extracellular] + L-Alanine [extracellular]
   Genes: PAS_chr2-1_0649

292. L-alanine reversible transport via proton symport
   H+ [extracellular] + L-Alanine [extracellular] -> H+ [cytoplasm] + L-Alanine [cytoplasm]
   Genes: PAS_chr2-1_0649

293. CoA transporter (mitochondrial), irreversible
   CoA [cytoplasm] -> CoA [mitochondrion]
   Genes: PAS_chr1-3_0250

294. UTP/UMP antiport
   2 H+ [cytoplasm] + UTP [cytoplasm] + UMP [mitochondrion] -> 2 H+ [mitochondrion] + UMP [cytoplasm] + UTP [mitochondrion]
   Genes: PAS_chr1-4_0423

295. Isoleucine transport from mitochondria to cytosol
   L-Isoleucine [mitochondrion] -> L-Isoleucine [cytoplasm]
   Genes: PAS_chr3_0434

296. L-isoleucine reversible transport via proton symport
   H+ [cytoplasm] + L-Isoleucine [cytoplasm] -> H+ [extracellular] + L-Isoleucine [extracellular]
   Genes: PAS_chr1-4_0479

297. L-isoleucine reversible transport via proton symport
   H+ [extracellular] + L-Isoleucine [extracellular] -> H+ [cytoplasm] + L-Isoleucine [cytoplasm]
   Genes: PAS_chr1-4_0479

298. L-isoleucine reversible transport via proton symport
   H+ [cytoplasm] + L-Isoleucine [cytoplasm] -> H+ [extracellular] + L-Isoleucine [extracellular]
   Genes: PAS_chr1-1_0030

299. L-isoleucine reversible transport via proton symport
   H+ [extracellular] + L-Isoleucine [extracellular] -> H+ [cytoplasm] + L-Isoleucine [cytoplasm]
   Genes: PAS_chr1-1_0030

300. L-isoleucine transport in via proton antiport (vacuolar)
   H+ [vacuole] + L-Isoleucine [cytoplasm] -> H+ [cytoplasm] + L-Isoleucine [vacuole]
   Genes: PAS_chr3_0226

301. L-isoleucine transport out via proton symport, vacuolar
   H+ [vacuole] + L-Isoleucine [vacuole] -> H+ [cytoplasm] + L-Isoleucine [cytoplasm]
   Genes: PAS_chr3_0295

302. L-isoleucine transport out via proton symport, vacuolar
   H+ [vacuole] + L-Isoleucine [vacuole] -> H+ [cytoplasm] + L-Isoleucine [cytoplasm]
   Genes: PAS_chr2-2_0343

303. L-isoleucine transport out via proton symport, vacuolar
   H+ [vacuole] + L-Isoleucine [vacuole] -> H+ [cytoplasm] + L-Isoleucine [cytoplasm]
   Genes: PAS_chr3_0226

304. L-cystine transport via proton symport (vacuolar)
   H+ [vacuole] + L-Cystine [vacuole] -> H+ [cytoplasm] + L-Cystine [cytoplasm]
   Genes: PAS_chr3_0821

305. L-cystine transport via proton symport (vacuolar)
   H+ [vacuole] + L-Cystine [vacuole] -> H+ [cytoplasm] + L-Cystine [cytoplasm]
   Genes: PAS_chr3_0226

306. L-aspartate transport out via proton symport, vacuolar
   H+ [vacuole] + L-Aspartate [vacuole] -> H+ [cytoplasm] + L-Aspartate [cytoplasm]
   Genes: PAS_chr2-2_0160

307. NADPH dehydrogenase, cytosolic/mitochondrial
   H+ [cytoplasm] + NADPH [cytoplasm] + Ubiquinone-6 [mitochondrion] -> NADP [cytoplasm] + Ubiquinol-6 [mitochondrion]
   Genes: PAS_chr1-4_0299

308. peroxisomal transport of eicosanoyl-CoA
   H2O [cytoplasm] + ATP [cytoplasm] + Eicosanoyl-CoA [cytoplasm] -> H+ [cytoplasm] + Phosphate [cytoplasm] + ADP [cytoplasm] + Eicosanoyl-CoA [peroxisome]
   Genes: PAS_chr3_0822

309. peroxisomal transport of eicosanoyl-CoA
   H2O [cytoplasm] + ATP [cytoplasm] + Eicosanoyl-CoA [cytoplasm] -> H+ [cytoplasm] + Phosphate [cytoplasm] + ADP [cytoplasm] + Eicosanoyl-CoA [peroxisome]
   Genes: PAS_chr2-2_0272

310. peroxisomal transport of docosanoyl-CoA
   H2O [cytoplasm] + ATP [cytoplasm] + Docosanoyl-CoA [cytoplasm] -> H+ [cytoplasm] + Phosphate [cytoplasm] + ADP [cytoplasm] + Docosanoyl-CoA [peroxisome]
   Genes: PAS_chr3_0822

311. peroxisomal transport of docosanoyl-CoA
   H2O [cytoplasm] + ATP [cytoplasm] + Docosanoyl-CoA [cytoplasm] -> H+ [cytoplasm] + Phosphate [cytoplasm] + ADP [cytoplasm] + Docosanoyl-CoA [peroxisome]
   Genes: PAS_chr2-2_0272

312. FACOAL260_no_3_fwd_complex_formation
   PAS_chr1-4_0080_folding [endoplasmic reticulum] -> FACOAL260_no_3_fwd_complex [cytoplasm]

313. PHEPYRAT_no_2_fwd_complex_formation
   PAS_chr1-1_0200_folding [mitochondrion] -> PHEPYRAT_no_2_fwd_complex [cytoplasm]

314. PHEPYRAT_no_2_rvs_complex_formation
   PAS_chr1-1_0200_folding [mitochondrion] -> PHEPYRAT_no_2_rvs_complex [cytoplasm]

315. TYRPYRAT_no_2_fwd_complex_formation
   PAS_chr1-1_0200_folding [mitochondrion] -> TYRPYRAT_no_2_fwd_complex [cytoplasm]

316. TYRPYRAT_no_2_rvs_complex_formation
   PAS_chr1-1_0200_folding [mitochondrion] -> TYRPYRAT_no_2_rvs_complex [cytoplasm]

317. FACOAL180p_no_2_fwd_complex_formation
   PAS_chr2-1_0545_folding [peroxisome] -> FACOAL180p_no_2_fwd_complex [cytoplasm]

318. FACOAL181p_no_2_fwd_complex_formation
   PAS_chr2-1_0545_folding [peroxisome] -> FACOAL181p_no_2_fwd_complex [cytoplasm]

319. FACOAL182p_no_2_fwd_complex_formation
   PAS_chr2-1_0545_folding [peroxisome] -> FACOAL182p_no_2_fwd_complex [cytoplasm]

320. FACOAL183p_no_2_fwd_complex_formation
   PAS_chr2-1_0545_folding [peroxisome] -> FACOAL183p_no_2_fwd_complex [cytoplasm]

321. FACOAL240_no_3_fwd_complex_formation
   PAS_chr1-4_0080_folding [endoplasmic reticulum] -> FACOAL240_no_3_fwd_complex [cytoplasm]

322. PTE141x_no_1_fwd_complex_formation
   PAS_chr2-1_0545_folding [peroxisome] -> PTE141x_no_1_fwd_complex [cytoplasm]

323. PTE161x_no_1_fwd_complex_formation
   PAS_chr2-1_0545_folding [peroxisome] -> PTE161x_no_1_fwd_complex [cytoplasm]

324. PTE181x_no_1_fwd_complex_formation
   PAS_chr2-1_0545_folding [peroxisome] -> PTE181x_no_1_fwd_complex [cytoplasm]

325. PTE182x_no_1_fwd_complex_formation
   PAS_chr2-1_0545_folding [peroxisome] -> PTE182x_no_1_fwd_complex [cytoplasm]

326. PTE183x_no_1_fwd_complex_formation
   PAS_chr2-1_0545_folding [peroxisome] -> PTE183x_no_1_fwd_complex [cytoplasm]

327. PTE260x_no_1_fwd_complex_formation
   PAS_chr2-1_0545_folding [peroxisome] -> PTE260x_no_1_fwd_complex [cytoplasm]

328. SGPL12_no_1_fwd_complex_formation
   PAS_chr4_0598_folding [endoplasmic reticulum] -> SGPL12_no_1_fwd_complex [cytoplasm]

329. IPC116PLC_PP_no_1_fwd_complex_formation
   PAS_chr4_0866_folding [vacuolar membrane] -> IPC116PLC_PP_no_1_fwd_complex [cytoplasm]

330. IPC118PLC_PP_no_1_fwd_complex_formation
   PAS_chr4_0866_folding [vacuolar membrane] -> IPC118PLC_PP_no_1_fwd_complex [cytoplasm]

331. IPC424PLC_PP_no_1_fwd_complex_formation
   PAS_chr4_0866_folding [vacuolar membrane] -> IPC424PLC_PP_no_1_fwd_complex [cytoplasm]

332. IPC426PLC_PP_no_1_fwd_complex_formation
   PAS_chr4_0866_folding [vacuolar membrane] -> IPC426PLC_PP_no_1_fwd_complex [cytoplasm]

333. mip2c424plc_pp_no_1_fwd_complex_formation
   PAS_chr4_0866_folding [vacuolar membrane] -> mip2c424plc_pp_no_1_fwd_complex [cytoplasm]

334. mip2c426plc_pp_no_1_fwd_complex_formation
   PAS_chr4_0866_folding [vacuolar membrane] -> mip2c426plc_pp_no_1_fwd_complex [cytoplasm]

335. mipc424plc_pp_no_1_fwd_complex_formation
   PAS_chr4_0866_folding [vacuolar membrane] -> mipc424plc_pp_no_1_fwd_complex [cytoplasm]

336. mipc426plc_pp_no_1_fwd_complex_formation
   PAS_chr4_0866_folding [vacuolar membrane] -> mipc426plc_pp_no_1_fwd_complex [cytoplasm]

337. G13MTg_no_4_fwd_complex_formation
   PAS_chr2-2_0105_folding [Golgi] -> G13MTg_no_4_fwd_complex [cytoplasm]

338. G16MTg_no_4_fwd_complex_formation
   PAS_chr2-2_0105_folding [Golgi] -> G16MTg_no_4_fwd_complex [cytoplasm]

339. FACOAL240p_no_1_fwd_complex_formation
   PAS_chr1-4_0080_folding [endoplasmic reticulum] -> FACOAL240p_no_1_fwd_complex [cytoplasm]

340. FACOAL260p_no_1_fwd_complex_formation
   PAS_chr1-4_0080_folding [endoplasmic reticulum] -> FACOAL260p_no_1_fwd_complex [cytoplasm]

341. FAO182p_even_even_no_1_fwd_complex_formation
   PAS_chr1-4_0538_folding [peroxisome] -> FAO182p_even_even_no_1_fwd_complex [cytoplasm]

342. FAO182p_even_even_no_2_fwd_complex_formation
   PAS_chr1-4_0663_folding [peroxisome] -> FAO182p_even_even_no_2_fwd_complex [cytoplasm]

343. FAO182p_even_even_no_3_fwd_complex_formation
   PAS_chr3_0975_folding [peroxisome] -> FAO182p_even_even_no_3_fwd_complex [cytoplasm]

344. FAO182p_even_even_no_5_fwd_complex_formation
   PAS_chr2-1_0776_folding [peroxisome] -> FAO182p_even_even_no_5_fwd_complex [cytoplasm]

345. FAO182p_even_odd_no_1_fwd_complex_formation
   PAS_chr1-4_0538_folding [peroxisome] -> FAO182p_even_odd_no_1_fwd_complex [cytoplasm]

346. FAO182p_even_odd_no_2_fwd_complex_formation
   PAS_chr1-4_0663_folding [peroxisome] -> FAO182p_even_odd_no_2_fwd_complex [cytoplasm]

347. FAO182p_even_odd_no_3_fwd_complex_formation
   PAS_chr3_0975_folding [peroxisome] -> FAO182p_even_odd_no_3_fwd_complex [cytoplasm]

348. FAO182p_even_odd_no_5_fwd_complex_formation
   PAS_chr2-1_0776_folding [peroxisome] -> FAO182p_even_odd_no_5_fwd_complex [cytoplasm]

349. FAO182p_odd_odd_no_1_fwd_complex_formation
   PAS_chr1-4_0538_folding [peroxisome] -> FAO182p_odd_odd_no_1_fwd_complex [cytoplasm]

350. FAO182p_odd_odd_no_2_fwd_complex_formation
   PAS_chr1-4_0663_folding [peroxisome] -> FAO182p_odd_odd_no_2_fwd_complex [cytoplasm]

351. FAO182p_odd_odd_no_4_fwd_complex_formation
   PAS_chr2-1_0776_folding [peroxisome] -> FAO182p_odd_odd_no_4_fwd_complex [cytoplasm]

352. PTE12x_no_1_fwd_complex_formation
   PAS_chr2-1_0545_folding [peroxisome] -> PTE12x_no_1_fwd_complex [cytoplasm]

353. IPC124PLC_PP_no_1_fwd_complex_formation
   PAS_chr4_0866_folding [vacuolar membrane] -> IPC124PLC_PP_no_1_fwd_complex [cytoplasm]

354. IPC126PLC_PP_no_1_fwd_complex_formation
   PAS_chr4_0866_folding [vacuolar membrane] -> IPC126PLC_PP_no_1_fwd_complex [cytoplasm]

355. IPC224PLC_PP_no_1_fwd_complex_formation
   PAS_chr4_0866_folding [vacuolar membrane] -> IPC224PLC_PP_no_1_fwd_complex [cytoplasm]

356. IPC226PLC_PP_no_1_fwd_complex_formation
   PAS_chr4_0866_folding [vacuolar membrane] -> IPC226PLC_PP_no_1_fwd_complex [cytoplasm]

357. IPC324PLC_PP_no_1_fwd_complex_formation
   PAS_chr4_0866_folding [vacuolar membrane] -> IPC324PLC_PP_no_1_fwd_complex [cytoplasm]

358. IPC326PLC_PP_no_1_fwd_complex_formation
   PAS_chr4_0866_folding [vacuolar membrane] -> IPC326PLC_PP_no_1_fwd_complex [cytoplasm]

359. MIP2C124PLC_PP_no_1_fwd_complex_formation
   PAS_chr4_0866_folding [vacuolar membrane] -> MIP2C124PLC_PP_no_1_fwd_complex [cytoplasm]

360. MIP2C126PLC_PP_no_1_fwd_complex_formation
   PAS_chr4_0866_folding [vacuolar membrane] -> MIP2C126PLC_PP_no_1_fwd_complex [cytoplasm]

361. MIP2C224PLC_PP_no_1_fwd_complex_formation
   PAS_chr4_0866_folding [vacuolar membrane] -> MIP2C224PLC_PP_no_1_fwd_complex [cytoplasm]

362. MIP2C226PLC_PP_no_1_fwd_complex_formation
   PAS_chr4_0866_folding [vacuolar membrane] -> MIP2C226PLC_PP_no_1_fwd_complex [cytoplasm]

363. MIP2C324PLC_PP_no_1_fwd_complex_formation
   PAS_chr4_0866_folding [vacuolar membrane] -> MIP2C324PLC_PP_no_1_fwd_complex [cytoplasm]

364. MIP2C326PLC_PP_no_1_fwd_complex_formation
   PAS_chr4_0866_folding [vacuolar membrane] -> MIP2C326PLC_PP_no_1_fwd_complex [cytoplasm]

365. MIPC124PLC_PP_no_1_fwd_complex_formation
   PAS_chr4_0866_folding [vacuolar membrane] -> MIPC124PLC_PP_no_1_fwd_complex [cytoplasm]

366. MIPC126PLC_PP_no_1_fwd_complex_formation
   PAS_chr4_0866_folding [vacuolar membrane] -> MIPC126PLC_PP_no_1_fwd_complex [cytoplasm]

367. MIPC224PLC_PP_no_1_fwd_complex_formation
   PAS_chr4_0866_folding [vacuolar membrane] -> MIPC224PLC_PP_no_1_fwd_complex [cytoplasm]

368. MIPC226PLC_PP_no_1_fwd_complex_formation
   PAS_chr4_0866_folding [vacuolar membrane] -> MIPC226PLC_PP_no_1_fwd_complex [cytoplasm]

369. MIPC324PLC_PP_no_1_fwd_complex_formation
   PAS_chr4_0866_folding [vacuolar membrane] -> MIPC324PLC_PP_no_1_fwd_complex [cytoplasm]

370. MIPC326PLC_PP_no_1_fwd_complex_formation
   PAS_chr4_0866_folding [vacuolar membrane] -> MIPC326PLC_PP_no_1_fwd_complex [cytoplasm]

371. 4HGLSDm_no_1_fwd_complex_formation
   PAS_chr2-2_0496_folding [mitochondrion] -> 4HGLSDm_no_1_fwd_complex [cytoplasm]

372. 4HGLSDm_no_1_rvs_complex_formation
   PAS_chr2-2_0496_folding [mitochondrion] -> 4HGLSDm_no_1_rvs_complex [cytoplasm]

373. ACACT1m_no_1_fwd_complex_formation
   PAS_chr1-4_0304_folding [peroxisome] -> ACACT1m_no_1_fwd_complex [cytoplasm]

374. ADK3m_no_1_fwd_complex_formation
   PAS_chr2-1_0111_folding [mitochondrion] -> ADK3m_no_1_fwd_complex [cytoplasm]

375. ADK3m_no_1_rvs_complex_formation
   PAS_chr2-1_0111_folding [mitochondrion] -> ADK3m_no_1_rvs_complex [cytoplasm]

376. ADK4m_no_1_fwd_complex_formation
   PAS_chr2-1_0111_folding [mitochondrion] -> ADK4m_no_1_fwd_complex [cytoplasm]

377. ADK4m_no_1_rvs_complex_formation
   PAS_chr2-1_0111_folding [mitochondrion] -> ADK4m_no_1_rvs_complex [cytoplasm]

378. AKGDam_no_1_fwd_complex_formation
   PAS_chr2-1_0089_folding [mitochondrion] -> AKGDam_no_1_fwd_complex [cytoplasm]

379. AKGDam_no_1_rvs_complex_formation
   PAS_chr2-1_0089_folding [mitochondrion] -> AKGDam_no_1_rvs_complex [cytoplasm]

380. AKGDam_no_3_fwd_complex_formation
   PAS_chr1-3_0094_folding [mitochondrion] -> AKGDam_no_3_fwd_complex [cytoplasm]

381. AKGDam_no_3_rvs_complex_formation
   PAS_chr1-3_0094_folding [mitochondrion] -> AKGDam_no_3_rvs_complex [cytoplasm]

382. ALAt2r_no_5_fwd_complex_formation
   PAS_chr2-1_0649_folding [vacuolar membrane] -> ALAt2r_no_5_fwd_complex [cytoplasm]

383. ALAt2r_no_5_rvs_complex_formation
   PAS_chr2-1_0649_folding [vacuolar membrane] -> ALAt2r_no_5_rvs_complex [cytoplasm]

384. ALATA_Lm_no_1_fwd_complex_formation
   PAS_chr3_0482_folding [mitochondrion] -> ALATA_Lm_no_1_fwd_complex [cytoplasm]

385. ALATA_Lm_no_1_rvs_complex_formation
   PAS_chr3_0482_folding [mitochondrion] -> ALATA_Lm_no_1_rvs_complex [cytoplasm]

386. ALDD20xm_no_1_fwd_complex_formation
   PAS_chr2-1_0506_folding [nucleus] -> ALDD20xm_no_1_fwd_complex [cytoplasm]

387. ALDD20y_no_1_fwd_complex_formation
   PAS_chr2-1_0506_folding [nucleus] -> ALDD20y_no_1_fwd_complex [cytoplasm]

388. ALDD20ym_no_1_fwd_complex_formation
   PAS_chr2-1_0506_folding [nucleus] -> ALDD20ym_no_1_fwd_complex [cytoplasm]

389. ALDD2y_no_1_fwd_complex_formation
   PAS_chr2-1_0506_folding [nucleus] -> ALDD2y_no_1_fwd_complex [cytoplasm]

390. ALDD2ym_no_1_fwd_complex_formation
   PAS_chr2-1_0506_folding [nucleus] -> ALDD2ym_no_1_fwd_complex [cytoplasm]

391. AMID_no_1_fwd_complex_formation
   PAS_chr2-1_0400_folding [mitochondrion] -> AMID_no_1_fwd_complex [cytoplasm]

392. ASPt2r_no_4_fwd_complex_formation
   PAS_chr2-1_0649_folding [vacuolar membrane] -> ASPt2r_no_4_fwd_complex [cytoplasm]

393. ASPt2r_no_4_rvs_complex_formation
   PAS_chr2-1_0649_folding [vacuolar membrane] -> ASPt2r_no_4_rvs_complex [cytoplasm]

394. ATPtm_H_no_1_fwd_complex_formation
   PAS_chr4_0210_folding [mitochondrion] -> ATPtm_H_no_1_fwd_complex [cytoplasm]

395. DPRm_no_1_fwd_complex_formation
   PAS_chr1-1_0432_folding [mitochondrion] -> DPRm_no_1_fwd_complex [cytoplasm]

396. EHGLATm_no_1_fwd_complex_formation
   PAS_chr1-1_0200_folding [mitochondrion] -> EHGLATm_no_1_fwd_complex [cytoplasm]

397. FA141COAabcp_no_2_fwd_complex_formation
   PAS_chr2-2_0272_folding [peroxisome] -> FA141COAabcp_no_2_fwd_complex [cytoplasm]

398. FA161COAabcp_no_2_fwd_complex_formation
   PAS_chr2-2_0272_folding [peroxisome] -> FA161COAabcp_no_2_fwd_complex [cytoplasm]

399. FAO141p_even_no_1_fwd_complex_formation
   PAS_chr1-4_0538_folding [peroxisome] -> FAO141p_even_no_1_fwd_complex [cytoplasm]

400. FAO141p_even_no_2_fwd_complex_formation
   PAS_chr1-4_0663_folding [peroxisome] -> FAO141p_even_no_2_fwd_complex [cytoplasm]

401. FAO141p_even_no_3_fwd_complex_formation
   PAS_chr3_0975_folding [peroxisome] -> FAO141p_even_no_3_fwd_complex [cytoplasm]

402. FAO141p_even_no_5_fwd_complex_formation
   PAS_chr2-1_0776_folding [peroxisome] -> FAO141p_even_no_5_fwd_complex [cytoplasm]

403. FAO141p_odd_no_1_fwd_complex_formation
   PAS_chr1-4_0538_folding [peroxisome] -> FAO141p_odd_no_1_fwd_complex [cytoplasm]

404. FAO141p_odd_no_2_fwd_complex_formation
   PAS_chr1-4_0663_folding [peroxisome] -> FAO141p_odd_no_2_fwd_complex [cytoplasm]

405. FAO141p_odd_no_4_fwd_complex_formation
   PAS_chr2-1_0776_folding [peroxisome] -> FAO141p_odd_no_4_fwd_complex [cytoplasm]

406. FAO161p_even_no_1_fwd_complex_formation
   PAS_chr1-4_0538_folding [peroxisome] -> FAO161p_even_no_1_fwd_complex [cytoplasm]

407. FAO161p_even_no_2_fwd_complex_formation
   PAS_chr1-4_0663_folding [peroxisome] -> FAO161p_even_no_2_fwd_complex [cytoplasm]

408. FAO161p_even_no_3_fwd_complex_formation
   PAS_chr3_0975_folding [peroxisome] -> FAO161p_even_no_3_fwd_complex [cytoplasm]

409. FAO161p_even_no_5_fwd_complex_formation
   PAS_chr2-1_0776_folding [peroxisome] -> FAO161p_even_no_5_fwd_complex [cytoplasm]

410. FAO161p_odd_no_1_fwd_complex_formation
   PAS_chr1-4_0538_folding [peroxisome] -> FAO161p_odd_no_1_fwd_complex [cytoplasm]

411. FAO161p_odd_no_2_fwd_complex_formation
   PAS_chr1-4_0663_folding [peroxisome] -> FAO161p_odd_no_2_fwd_complex [cytoplasm]

412. FAO161p_odd_no_4_fwd_complex_formation
   PAS_chr2-1_0776_folding [peroxisome] -> FAO161p_odd_no_4_fwd_complex [cytoplasm]

413. FAO181p_even_no_1_fwd_complex_formation
   PAS_chr1-4_0538_folding [peroxisome] -> FAO181p_even_no_1_fwd_complex [cytoplasm]

414. FAO181p_even_no_2_fwd_complex_formation
   PAS_chr1-4_0663_folding [peroxisome] -> FAO181p_even_no_2_fwd_complex [cytoplasm]

415. FAO181p_even_no_3_fwd_complex_formation
   PAS_chr3_0975_folding [peroxisome] -> FAO181p_even_no_3_fwd_complex [cytoplasm]

416. FAO181p_even_no_5_fwd_complex_formation
   PAS_chr2-1_0776_folding [peroxisome] -> FAO181p_even_no_5_fwd_complex [cytoplasm]

417. FAO181p_odd_no_1_fwd_complex_formation
   PAS_chr1-4_0538_folding [peroxisome] -> FAO181p_odd_no_1_fwd_complex [cytoplasm]

418. FAO181p_odd_no_2_fwd_complex_formation
   PAS_chr1-4_0663_folding [peroxisome] -> FAO181p_odd_no_2_fwd_complex [cytoplasm]

419. FAO181p_odd_no_4_fwd_complex_formation
   PAS_chr2-1_0776_folding [peroxisome] -> FAO181p_odd_no_4_fwd_complex [cytoplasm]

420. FRDcm_no_1_fwd_complex_formation
   PAS_chr3_0225_folding [peroxisome] -> FRDcm_no_1_fwd_complex [cytoplasm]

421. FRUt2_no_1_fwd_complex_formation
   PAS_chr1-4_0570_folding [vacuolar membrane] -> FRUt2_no_1_fwd_complex [cytoplasm]

422. G12MT1g_no_4_fwd_complex_formation
   PAS_chr2-2_0105_folding [Golgi] -> G12MT1g_no_4_fwd_complex [cytoplasm]

423. G12MT2g_no_4_fwd_complex_formation
   PAS_chr2-2_0105_folding [Golgi] -> G12MT2g_no_4_fwd_complex [cytoplasm]

424. G3PCt_no_1_fwd_complex_formation
   PAS_chr3_0141_folding [vacuolar membrane] -> G3PCt_no_1_fwd_complex [cytoplasm]

425. G3PCt_no_1_rvs_complex_formation
   PAS_chr3_0141_folding [vacuolar membrane] -> G3PCt_no_1_rvs_complex [cytoplasm]

426. GALt2_no_1_fwd_complex_formation
   PAS_chr1-4_0570_folding [vacuolar membrane] -> GALt2_no_1_fwd_complex [cytoplasm]

427. GCC2am_no_1_fwd_complex_formation
   PAS_FragB_0053_folding [mitochondrion] -> GCC2am_no_1_fwd_complex [cytoplasm]

428. GCC2am_no_1_rvs_complex_formation
   PAS_FragB_0053_folding [mitochondrion] -> GCC2am_no_1_rvs_complex [cytoplasm]

429. GCC2am_no_3_fwd_complex_formation
   PAS_chr2-2_0492_folding [mitochondrion] -> GCC2am_no_3_fwd_complex [cytoplasm]

430. GCC2am_no_3_rvs_complex_formation
   PAS_chr2-2_0492_folding [mitochondrion] -> GCC2am_no_3_rvs_complex [cytoplasm]

431. GCC2am_no_4_fwd_complex_formation
   PAS_FragB_0009_folding [mitochondrion] -> GCC2am_no_4_fwd_complex [cytoplasm]

432. GCC2am_no_4_rvs_complex_formation
   PAS_FragB_0009_folding [mitochondrion] -> GCC2am_no_4_rvs_complex [cytoplasm]

433. GCC2cm_no_1_fwd_complex_formation
   PAS_FragB_0053_folding [mitochondrion] -> GCC2cm_no_1_fwd_complex [cytoplasm]

434. GCC2cm_no_1_rvs_complex_formation
   PAS_FragB_0053_folding [mitochondrion] -> GCC2cm_no_1_rvs_complex [cytoplasm]

435. GCC2cm_no_3_fwd_complex_formation
   PAS_chr2-2_0492_folding [mitochondrion] -> GCC2cm_no_3_fwd_complex [cytoplasm]

436. GCC2cm_no_3_rvs_complex_formation
   PAS_chr2-2_0492_folding [mitochondrion] -> GCC2cm_no_3_rvs_complex [cytoplasm]

437. GCC2cm_no_4_fwd_complex_formation
   PAS_FragB_0009_folding [mitochondrion] -> GCC2cm_no_4_fwd_complex [cytoplasm]

438. GCC2cm_no_4_rvs_complex_formation
   PAS_FragB_0009_folding [mitochondrion] -> GCC2cm_no_4_rvs_complex [cytoplasm]

439. GLCt1_no_1_fwd_complex_formation
   PAS_chr1-4_0570_folding [vacuolar membrane] -> GLCt1_no_1_fwd_complex [cytoplasm]

440. GLYCLm_no_1_fwd_complex_formation
   PAS_FragB_0053_folding [mitochondrion] -> GLYCLm_no_1_fwd_complex [cytoplasm]

441. GLYCLm_no_3_fwd_complex_formation
   PAS_chr2-2_0492_folding [mitochondrion] -> GLYCLm_no_3_fwd_complex [cytoplasm]

442. GLYCLm_no_4_fwd_complex_formation
   PAS_FragB_0009_folding [mitochondrion] -> GLYCLm_no_4_fwd_complex [cytoplasm]

443. GTHP_no_2_fwd_complex_formation
   PAS_chr4_0840_folding [endoplasmic reticulum] -> GTHP_no_2_fwd_complex [cytoplasm]

444. GTHP_no_2_rvs_complex_formation
   PAS_chr4_0840_folding [endoplasmic reticulum] -> GTHP_no_2_rvs_complex [cytoplasm]

445. HICITDm_no_1_fwd_complex_formation
   PAS_chr2-2_0168_folding [mitochondrion] -> HICITDm_no_1_fwd_complex [cytoplasm]

446. HICITDm_no_1_rvs_complex_formation
   PAS_chr2-2_0168_folding [mitochondrion] -> HICITDm_no_1_rvs_complex [cytoplasm]

447. HPROxm_no_1_fwd_complex_formation
   PAS_chr2-2_0496_folding [mitochondrion] -> HPROxm_no_1_fwd_complex [cytoplasm]

448. HPROym_no_1_fwd_complex_formation
   PAS_chr2-2_0496_folding [mitochondrion] -> HPROym_no_1_fwd_complex [cytoplasm]

449. ICDHxm_no_1_fwd_complex_formation
   PAS_chr2-1_0120_folding [mitochondrion] + PAS_chr4_0580_folding [mitochondrion] -> ICDHxm_no_1_fwd_complex [cytoplasm]

450. ICDHym_no_1_fwd_complex_formation
   PAS_chr1-1_0233_folding [mitochondrion] -> ICDHym_no_1_fwd_complex [cytoplasm]

451. ICDHyp_no_1_fwd_complex_formation
   PAS_chr2-1_0580_folding [endoplasmic reticulum] -> ICDHyp_no_1_fwd_complex [cytoplasm]

452. ILETAm_no_1_fwd_complex_formation
   PAS_chr4_0248_folding [mitochondrion] -> ILETAm_no_1_fwd_complex [cytoplasm]

453. ILETAm_no_1_rvs_complex_formation
   PAS_chr4_0248_folding [mitochondrion] -> ILETAm_no_1_rvs_complex [cytoplasm]

454. ITCOALm_no_1_fwd_complex_formation
   PAS_chr2-2_0407_folding [mitochondrion] + PAS_chr3_0831_folding [mitochondrion] -> ITCOALm_no_1_fwd_complex [cytoplasm]

455. ITCOALm_no_1_rvs_complex_formation
   PAS_chr2-2_0407_folding [mitochondrion] + PAS_chr3_0831_folding [mitochondrion] -> ITCOALm_no_1_rvs_complex [cytoplasm]

456. LEUTAm_no_1_fwd_complex_formation
   PAS_chr4_0248_folding [mitochondrion] -> LEUTAm_no_1_fwd_complex [cytoplasm]

457. LEUTAm_no_1_rvs_complex_formation
   PAS_chr4_0248_folding [mitochondrion] -> LEUTAm_no_1_rvs_complex [cytoplasm]

458. MALTt2_no_1_fwd_complex_formation
   PAS_chr4_0011_folding [vacuolar membrane] -> MALTt2_no_1_fwd_complex [cytoplasm]

459. MANt2_no_1_fwd_complex_formation
   PAS_chr1-4_0570_folding [vacuolar membrane] -> MANt2_no_1_fwd_complex [cytoplasm]

460. ME2m_no_1_fwd_complex_formation
   PAS_chr3_0181_folding [mitochondrion] -> ME2m_no_1_fwd_complex [cytoplasm]

461. METt2r_no_1_fwd_complex_formation
   PAS_chr2-1_0351_folding [vacuolar membrane] -> METt2r_no_1_fwd_complex [cytoplasm]

462. METt2r_no_1_rvs_complex_formation
   PAS_chr2-1_0351_folding [vacuolar membrane] -> METt2r_no_1_rvs_complex [cytoplasm]

463. METt2r_no_2_fwd_complex_formation
   PAS_chr1-1_0221_folding [vacuolar membrane] -> METt2r_no_2_fwd_complex [cytoplasm]

464. METt2r_no_2_rvs_complex_formation
   PAS_chr1-1_0221_folding [vacuolar membrane] -> METt2r_no_2_rvs_complex [cytoplasm]

465. MTHFC_no_1_fwd_complex_formation
   PAS_chr1-4_0632_folding [mitochondrion] -> MTHFC_no_1_fwd_complex [cytoplasm]

466. MTHFC_no_1_rvs_complex_formation
   PAS_chr1-4_0632_folding [mitochondrion] -> MTHFC_no_1_rvs_complex [cytoplasm]

467. MTHFCm_no_1_fwd_complex_formation
   PAS_chr1-4_0632_folding [mitochondrion] -> MTHFCm_no_1_fwd_complex [cytoplasm]

468. MTHFCm_no_1_rvs_complex_formation
   PAS_chr1-4_0632_folding [mitochondrion] -> MTHFCm_no_1_rvs_complex [cytoplasm]

469. NADH2_u6cm_no_1_fwd_complex_formation
   PAS_chr1-4_0299_folding [mitochondrion] -> NADH2_u6cm_no_1_fwd_complex [cytoplasm]

470. NADH2_u6m_no_1_fwd_complex_formation
   PAS_chr1-4_0299_folding [mitochondrion] -> NADH2_u6m_no_1_fwd_complex [cytoplasm]

471. NADH2_u6m_no_2_fwd_complex_formation
   PAS_chr3_1119_folding [mitochondrion] -> NADH2_u6m_no_2_fwd_complex [cytoplasm]

472. OMCDCm_no_1_fwd_complex_formation
   PAS_chr4_0248_folding [mitochondrion] -> OMCDCm_no_1_fwd_complex [cytoplasm]

473. pepat_no_1_fwd_complex_formation
   PAS_chr2-2_0278_folding [mitochondrion] -> pepat_no_1_fwd_complex [cytoplasm]

474. PIt2m_no_1_fwd_complex_formation
   PAS_chr1-4_0615_folding [mitochondrion] -> PIt2m_no_1_fwd_complex [cytoplasm]

475. PIt2m_no_1_rvs_complex_formation
   PAS_chr1-4_0615_folding [mitochondrion] -> PIt2m_no_1_rvs_complex [cytoplasm]

476. PSPHPL_no_1_fwd_complex_formation
   PAS_chr4_0598_folding [endoplasmic reticulum] -> PSPHPL_no_1_fwd_complex [cytoplasm]

477. PTE2x_no_1_fwd_complex_formation
   PAS_chr2-1_0545_folding [peroxisome] -> PTE2x_no_1_fwd_complex [cytoplasm]

478. PYR5CDm_no_1_fwd_complex_formation
   PAS_chr2-2_0496_folding [mitochondrion] -> PYR5CDm_no_1_fwd_complex [cytoplasm]

479. SPHPL_no_1_fwd_complex_formation
   PAS_chr4_0598_folding [endoplasmic reticulum] -> SPHPL_no_1_fwd_complex [cytoplasm]

480. SUCD2_u6m_no_1_fwd_complex_formation
   PAS_chr2-2_0283_folding [mitochondrion] + PAS_chr3_1111_folding [mitochondrion] + PAS_chr1-4_0487_folding [mitochondrion] + PAS_chr4_0733_folding [mitochondrion] -> SUCD2_u6m_no_1_fwd_complex [cytoplasm]

481. SUCD2_u6m_no_1_rvs_complex_formation
   PAS_chr2-2_0283_folding [mitochondrion] + PAS_chr3_1111_folding [mitochondrion] + PAS_chr1-4_0487_folding [mitochondrion] + PAS_chr4_0733_folding [mitochondrion] -> SUCD2_u6m_no_1_rvs_complex [cytoplasm]

482. THRD_Lm_no_1_fwd_complex_formation
   PAS_chr1-4_0243_folding [mitochondrion] -> THRD_Lm_no_1_fwd_complex [cytoplasm]

483. YUMPS_no_1_fwd_complex_formation
   PAS_chr1-4_0212_folding [nucleus] -> YUMPS_no_1_fwd_complex [cytoplasm]

484. YUMPS_no_1_rvs_complex_formation
   PAS_chr1-4_0212_folding [nucleus] -> YUMPS_no_1_rvs_complex [cytoplasm]

485. YUMPS_no_2_fwd_complex_formation
   PAS_chr1-3_0271_folding [mitochondrion] -> YUMPS_no_2_fwd_complex [cytoplasm]

486. YUMPS_no_2_rvs_complex_formation
   PAS_chr1-3_0271_folding [mitochondrion] -> YUMPS_no_2_rvs_complex [cytoplasm]

487. TYRTAim_no_1_fwd_complex_formation
   PAS_chr1-1_0200_folding [mitochondrion] -> TYRTAim_no_1_fwd_complex [cytoplasm]

488. FTHFLmi_no_1_fwd_complex_formation
   PAS_chr1-4_0632_folding [mitochondrion] -> FTHFLmi_no_1_fwd_complex [cytoplasm]

489. VALTAim_no_1_fwd_complex_formation
   PAS_chr4_0248_folding [mitochondrion] -> VALTAim_no_1_fwd_complex [cytoplasm]

490. PPTTm_no_1_fwd_complex_formation
   PAS_chr4_0819_folding [mitochondrion] -> PPTTm_no_1_fwd_complex [cytoplasm]

491. HEMEOSm_no_1_fwd_complex_formation
   PAS_chr1-3_0194_folding [mitochondrion] -> HEMEOSm_no_1_fwd_complex [cytoplasm]

492. ARAB14LO_no_1_fwd_complex_formation
   PAS_chr2-1_0197_folding [mitochondrion] -> ARAB14LO_no_1_fwd_complex [cytoplasm]

493. ARAB14LO_no_1_rvs_complex_formation
   PAS_chr2-1_0197_folding [mitochondrion] -> ARAB14LO_no_1_rvs_complex [cytoplasm]

494. 16GS_no_2_fwd_complex_formation
   PAS_chr3_0929_folding [endoplasmic reticulum] -> 16GS_no_2_fwd_complex [cytoplasm]

495. GLCGSDv_no_1_fwd_complex_formation
   PAS_chr4_0579_folding [endoplasmic reticulum] -> GLCGSDv_no_1_fwd_complex [cytoplasm]

496. PTE10x_no_1_fwd_complex_formation
   PAS_chr2-1_0545_folding [peroxisome] -> PTE10x_no_1_fwd_complex [cytoplasm]

497. PTE11x_no_1_fwd_complex_formation
   PAS_chr2-1_0545_folding [peroxisome] -> PTE11x_no_1_fwd_complex [cytoplasm]

498. PTE7x_no_1_fwd_complex_formation
   PAS_chr2-1_0545_folding [peroxisome] -> PTE7x_no_1_fwd_complex [cytoplasm]

499. PTE8x_no_1_fwd_complex_formation
   PAS_chr2-1_0545_folding [peroxisome] -> PTE8x_no_1_fwd_complex [cytoplasm]

500. PTE9x_no_1_fwd_complex_formation
   PAS_chr2-1_0545_folding [peroxisome] -> PTE9x_no_1_fwd_complex [cytoplasm]

501. COAHLp_no_1_fwd_complex_formation
   PAS_chr3_0578_folding [peroxisome] -> COAHLp_no_1_fwd_complex [cytoplasm]

502. HEMEOMOm_no_1_fwd_complex_formation
   PAS_chr4_0449_folding [mitochondrion] -> HEMEOMOm_no_1_fwd_complex [cytoplasm]

503. HEMEOMOm_no_2_fwd_complex_formation
   PAS_chr3_0058_folding [mitochondrion] -> HEMEOMOm_no_2_fwd_complex [cytoplasm]

504. HEMEOMOm_no_3_fwd_complex_formation
   PAS_FragB_0042_folding [mitochondrion] -> HEMEOMOm_no_3_fwd_complex [cytoplasm]

505. C22STDSx_no_2_fwd_complex_formation
   PAS_chr3_0507_folding [endoplasmic reticulum] -> C22STDSx_no_2_fwd_complex [cytoplasm]

506. LNS14DMx_no_1_fwd_complex_formation
   PAS_chr3_0957_folding [endoplasmic reticulum] -> LNS14DMx_no_1_fwd_complex [cytoplasm]

507. G3PIt_no_1_fwd_complex_formation
   PAS_chr3_0141_folding [vacuolar membrane] -> G3PIt_no_1_fwd_complex [cytoplasm]

508. G3PIt_no_1_rvs_complex_formation
   PAS_chr3_0141_folding [vacuolar membrane] -> G3PIt_no_1_rvs_complex [cytoplasm]

509. SO3ti_no_1_fwd_complex_formation
   PAS_chr2-2_0276_folding [vacuolar membrane] -> SO3ti_no_1_fwd_complex [cytoplasm]

510. CTPtm_no_1_fwd_complex_formation
   PAS_chr1-4_0423_folding [mitochondrion] -> CTPtm_no_1_fwd_complex [cytoplasm]

511. GLUt7m_no_1_fwd_complex_formation
   PAS_chr3_0434_folding [mitochondrion] -> GLUt7m_no_1_fwd_complex [cytoplasm]

512. ASNt6_no_1_fwd_complex_formation
   PAS_chr3_0226_folding [vacuolar membrane] -> ASNt6_no_1_fwd_complex [cytoplasm]

513. GLNt6_no_1_fwd_complex_formation
   PAS_chr3_0226_folding [vacuolar membrane] -> GLNt6_no_1_fwd_complex [cytoplasm]

514. ILEt6_no_1_fwd_complex_formation
   PAS_chr3_0226_folding [vacuolar membrane] -> ILEt6_no_1_fwd_complex [cytoplasm]

515. LEUt6_no_1_fwd_complex_formation
   PAS_chr3_0226_folding [vacuolar membrane] -> LEUt6_no_1_fwd_complex [cytoplasm]

516. NFTYROX_no_2_fwd_complex_formation
   PAS_chr3_0957_folding [endoplasmic reticulum] -> NFTYROX_no_2_fwd_complex [cytoplasm]

517. THIORDXm_no_2_fwd_complex_formation
   PAS_chr3_0906_folding [mitochondrion] -> THIORDXm_no_2_fwd_complex [cytoplasm]

518. THIORDXm_no_2_rvs_complex_formation
   PAS_chr3_0906_folding [mitochondrion] -> THIORDXm_no_2_rvs_complex [cytoplasm]

519. THIORDXni_no_2_fwd_complex_formation
   PAS_chr1-1_0155_folding [nucleus] -> THIORDXni_no_2_fwd_complex [cytoplasm]

520. GCC2bim_no_1_fwd_complex_formation
   PAS_FragB_0053_folding [mitochondrion] -> GCC2bim_no_1_fwd_complex [cytoplasm]

521. GCC2bim_no_3_fwd_complex_formation
   PAS_chr2-2_0492_folding [mitochondrion] -> GCC2bim_no_3_fwd_complex [cytoplasm]

522. GCC2bim_no_4_fwd_complex_formation
   PAS_FragB_0009_folding [mitochondrion] -> GCC2bim_no_4_fwd_complex [cytoplasm]

523. 3HAD100m_no_1_fwd_complex_formation
   PAS_chr3_0631_folding [mitochondrion] -> 3HAD100m_no_1_fwd_complex [cytoplasm]

524. 3HAD120m_no_1_fwd_complex_formation
   PAS_chr3_0631_folding [mitochondrion] -> 3HAD120m_no_1_fwd_complex [cytoplasm]

525. 3HAD140m_no_1_fwd_complex_formation
   PAS_chr3_0631_folding [mitochondrion] -> 3HAD140m_no_1_fwd_complex [cytoplasm]

Subsystem: Transport